Cardiolipin Biosynthesis CL(12:0/i-12:0/i-12:0/25:0) (PW194622)

Organism: Homo sapiens
Category: Metabolic

Reactions among these elements
1. Dihydroxyacetone phosphate + NADH => Glycerol 3-phosphate + NAD; catalyst: Glycerol-3-phosphate dehydrogenase [NAD(+)], cytoplasmic (GPD1)
2. Lauroyl-CoA + Glycerol 3-phosphate => Coenzyme A + LysoPA(12:0/0:0); catalyst: Glycerol-3-phosphate acyltransferase (GPAM), glycerol-3-phosphate acyltransferase

Proteins
Glycerol-3-phosphate dehydrogenase [NAD(+)], cytoplasmic (GPD1, P21695); 1-Acyl-sn-glycerol-3-phosphate acyltransferase epsilon (AGPAT5, Q9NUQ2); Phosphatidate cytidylyltransferase 2 (CDS2, O95674); CDP-diacylglycerol--glycerol-3-phosphate 3-phosphatidyltransferase, mitochondrial (PGS1, Q32NB8); Phosphatidylglycerophosphatase and protein-tyrosine phosphatase 1 (PTPMT1, Q8WUK0); Cardiolipin synthase (CRLS1, Q9UJA2); Glycerol-3-phosphate acyltransferase

Genes in the diagram
GPAM

Metabolites
Coenzyme A; Cytidine monophosphate; Cytidine triphosphate; Dihydroxyacetone phosphate; Glycerol 3-phosphate; Hydrogen Ion; Isododecanoyl-CoA; Lauroyl-CoA; LysoPA(12:0/0:0); NAD; NADH; PG(16:0/16:0); Phosphate; Pyrophosphate; Water

Summary
Cardiolipin (CL) is an important component of the inner mitochondrial membrane where it constitutes about 20% of the total lipid composition. It is essential for the optimal function of numerous enzymes that are involved in mitochondrial energy metabolism (Wikipedia). Cardiolipin biosynthesis occurs mainly in the mitochondria, but there also exists an alternative synthesis route for CDP-diacylglycerol that takes place in the endoplasmic reticulum. This second route may supplement this pathway. All membrane-localized enzymes are coloured dark green in the image. First, dihydroxyacetone phosphate (or glycerone phosphate) from glycolysis is used by the cytosolic enzyme glycerol-3-phosphate dehydrogenase [NAD(+)] to synthesize sn-glycerol 3-phosphate. Second, the mitochondrial outer membrane enzyme glycerol-3-phosphate acyltransferase esterifies an acyl-group to the sn-1 position of sn-glycerol 3-phosphate to form 1-acyl-sn-glycerol 3-phosphate (lysophosphatidic acid or LPA). Third, the enzyme 1-acyl-sn-glycerol-3-phosphate acyltransferase converts LPA into phosphatidic acid (PA or 1,2-diacyl-sn-glycerol 3-phosphate) by esterifying an acyl-group to the sn-2 position of the glycerol backbone. PA is then transferred to the inner mitochondrial membrane to continue cardiolipin synthesis. Fourth, magnesium-dependent phosphatidate cytidylyltransferase catalyzes the conversion of PA into CDP-diacylglycerol. Fifth, CDP-diacylglycerol--glycerol-3-phosphate 3-phosphatidyltransferase synthesizes phosphatidylglycerophosphate (PGP). Sixth, phosphatidylglycerophosphatase and protein-tyrosine phosphatase dephosphorylates PGP to form phosphatidylglycerol (PG). Last, cardiolipin synthase catalyzes the synthesis of cardiolipin by transferring a phosphatidyl group from a second CDP-diacylglycerol to PG. It requires a divalent metal cation cofactor.

References
PMID 16678169, PMID 21173190, PMID 22409430, PMID 16460752